# Cardiolipin Biosynthesis CL(8:0/a-15:0/a-17:0/i-22:0) (SMP0410535)

Organism: Mus musculus
Category: Metabolite Pathway / Metabolic

## Summary
Cardiolipin (CL) is an important component of the inner mitochondrial membrane where it constitutes about 20% of the total lipid composition. It is essential for the optimal function of numerous enzymes that are involved in mitochondrial energy metabolism (Wikipedia). Cardiolipin biosynthesis occurs mainly in the mitochondria, but there also exists an alternative synthesis route for CDP-diacylglycerol that takes place in the endoplasmic reticulum. This second route may supplement this pathway. All membrane-localized enzymes are coloured dark green in the image. First, dihydroxyacetone phosphate (or glycerone phosphate) from glycolysis is used by the cytosolic enzyme glycerol-3-phosphate dehydrogenase [NAD(+)] to synthesize sn-glycerol 3-phosphate. Second, the mitochondrial outer membrane enzyme glycerol-3-phosphate acyltransferase esterifies an acyl-group to the sn-1 position of sn-glycerol 3-phosphate to form 1-acyl-sn-glycerol 3-phosphate (lysophosphatidic acid or LPA). Third, the enzyme 1-acyl-sn-glycerol-3-phosphate acyltransferase converts LPA into phosphatidic acid (PA or 1,2-diacyl-sn-glycerol 3-phosphate) by esterifying an acyl-group to the sn-2 position of the glycerol backbone. PA is then transferred to the inner mitochondrial membrane to continue cardiolipin synthesis. Fourth, magnesium-dependent phosphatidate cytidylyltransferase catalyzes the conversion of PA into CDP-diacylglycerol. Fifth, CDP-diacylglycerol--glycerol-3-phosphate 3-phosphatidyltransferase synthesizes phosphatidylglycerophosphate (PGP). Sixth, phosphatidylglycerophosphatase and protein-tyrosine phosphatase dephosphorylates PGP to form phosphatidylglycerol (PG). Last, cardiolipin synthase catalyzes the synthesis of cardiolipin by transferring a phosphatidyl group from a second CDP-diacylglycerol to PG. It requires a divalent metal cation cofactor.

## References
PMID 3027100, PMID 3755721, PMID 3015943, PMID 1721057, PMID 16682971, PMID 16141072